A KEGG organism pathway
Organism: Pseudomonas sp. HN11 (Prokaryotes > Bacteria > other Gammaproteobacteria > Pseudomonas)
Derived from the reference map by orthology, which does not show that the pathway is active here.
Only part of this genome's gene assignments is listed here.

Reaction sequence 1 (genes listed for only part of it):
1) L-Glutamate => L-Glutamyl-tRNA(Glu). tRNA(Glu) + L-Glutamate + ATP <=> L-Glutamyl-tRNA(Glu) + Diphosphate + AMP (R05578, EC 6.1.1.17). Catalysed by glutamyl-tRNA synthetase: gltX (LVW35_19115).
2) L-Glutamyl-tRNA(Glu) => (S)-4-Amino-5-oxopentanoate. L-Glutamyl-tRNA(Glu) + NADPH + H+ <=> (S)-4-Amino-5-oxopentanoate + tRNA(Glu) + NADP+ (R04109, EC 1.2.1.70). Catalysed by glutamyl-tRNA reductase: hemA (LVW35_03595).
3) (S)-4-Amino-5-oxopentanoate => 5-Aminolevulinate. Reaction R02272.
4) 5-Aminolevulinate => Porphobilinogen. 2 5-Aminolevulinate <=> Porphobilinogen + 2 H2O (R00036, EC 4.2.1.24). Catalysed by porphobilinogen synthase: hemB (LVW35_09960), hemB (LVW35_27650).
5) Porphobilinogen => Hydroxymethylbilane. 4 Porphobilinogen + H2O <=> Hydroxymethylbilane + 4 Ammonia (R00084, EC 2.5.1.61). Catalysed by hydroxymethylbilane synthase: hemC (LVW35_27735).
6) Hydroxymethylbilane => Uroporphyrinogen III. Reaction R03165.
7) Uroporphyrinogen III => Coproporphyrinogen III. Uroporphyrinogen III <=> Coproporphyrinogen III + 4 CO2 (R03197, EC 4.1.1.37). Catalysed by uroporphyrinogen decarboxylase: hemE (LVW35_02010).
8) Coproporphyrinogen III => Protoporphyrinogen IX. Coproporphyrinogen III + Oxygen <=> Protoporphyrinogen IX + 2 CO2 + 2 H2O (R03220, EC 1.3.3.3). Catalysed by coproporphyrinogen III oxidase: hemF (LVW35_00110). Alternatively: Coproporphyrinogen III + 2 S-Adenosyl-L-methionine <=> Protoporphyrinogen IX + 2 CO2 + 2 L-Methionine + 2 5'-Deoxyadenosine (R06895, EC 1.3.98.3). Catalysed by oxygen-independent coproporphyrinogen III oxidase: hemN (LVW35_21160).
9) Protoporphyrinogen IX => Protoporphyrin. Reaction R03222 or R09489 or R12605.
10) Protoporphyrin => Heme. Reaction R00310.

Reaction sequence 2 (genes listed for only part of it):
1) L-Glutamyl-tRNA(Glu) => (S)-4-Amino-5-oxopentanoate. Reaction R04109 (hemA), as in step 2 of reaction sequence 1.
2) (S)-4-Amino-5-oxopentanoate => 5-Aminolevulinate. Reaction R02272.
3) 5-Aminolevulinate => Porphobilinogen. Reaction R00036 (hemB), as in step 4 of reaction sequence 1.
4) Porphobilinogen => Hydroxymethylbilane. Reaction R00084 (hemC), as in step 5 of reaction sequence 1.
5) Hydroxymethylbilane => Uroporphyrinogen III. Reaction R03165.
6) Uroporphyrinogen III => Precorrin 2. 2 S-Adenosyl-L-methionine + Uroporphyrinogen III <=> 2 S-Adenosyl-L-homocysteine + Precorrin 2 (R03194, EC 2.1.1.107). Catalysed by uroporphyrin-III C-methyltransferase / precorrin-2 dehydrogenase / sirohydrochlorin ferrochelatase: cysG (LVW35_16630).
7) Precorrin 2 => Sirohydrochlorin. Precorrin 2 + NAD+ <=> Sirohydrochlorin + NADH + H+ (R03947, EC 1.3.1.76). Catalysed by uroporphyrin-III C-methyltransferase / precorrin-2 dehydrogenase / sirohydrochlorin ferrochelatase: cysG.
8) Sirohydrochlorin => Siroheme. Siroheme + 2 H+ <=> Fe2+ + Sirohydrochlorin (R02864, EC 4.99.1.4). Catalysed by uroporphyrin-III C-methyltransferase / precorrin-2 dehydrogenase / sirohydrochlorin ferrochelatase: cysG.

Further reactions:
  Cobalt-factor III => Cobalt-precorrin 4. S-Adenosyl-L-methionine + Cobalt-factor III + Reduced acceptor <=> S-Adenosyl-L-homocysteine + Cobalt-precorrin 4 + Acceptor (R11580, EC 2.1.1.272). Catalysed by cobalt-precorrin 5A hydrolase / cobalt-factor III methyltransferase / precorrin-3B C17-methyltransferase: cobJ (LVW35_02945).
  Cobalt-precorrin 4 => Cobalt-precorrin 5A. Cobalt-precorrin 4 + S-Adenosyl-L-methionine <=> Cobalt-precorrin 5A + S-Adenosyl-L-homocysteine (R05810, EC 2.1.1.271). Catalysed by precorrin-4/cobalt-precorrin-4 C11-methyltransferase: cobM (LVW35_11995).
  Cobalt-precorrin 5A => Cobalt-precorrin 5B. Cobalt-precorrin 5A + H2O <=> Cobalt-precorrin 5B + Acetaldehyde (R07772, EC 3.7.1.12). Catalysed by cobalt-precorrin 5A hydrolase / cobalt-factor III methyltransferase / precorrin-3B C17-methyltransferase: cobJ.
  Precorrin 3B => Precorrin 4. S-Adenosyl-L-methionine + Precorrin 3B <=> S-Adenosyl-L-homocysteine + Precorrin 4 (R05180, EC 2.1.1.131). Catalysed by cobalt-precorrin 5A hydrolase / cobalt-factor III methyltransferase / precorrin-3B C17-methyltransferase: cobJ.
  Precorrin 4 => Precorrin 5. S-Adenosyl-L-methionine + Precorrin 4 <=> S-Adenosyl-L-homocysteine + Precorrin 5 (R05181, EC 2.1.1.133). Catalysed by precorrin-4/cobalt-precorrin-4 C11-methyltransferase: cobM.
  Cob(II)yrinate a,c diamide => Adenosyl cobyrinate a,c diamide. 2 ATP + 2 Cob(II)yrinate a,c diamide + [Reduced NADPH---hemoprotein reductase] <=> 2 Triphosphate + 2 Adenosyl cobyrinate a,c diamide + [Oxidized NADPH---hemoprotein reductase] (R12184, EC 2.5.1.17). Catalysed by cob(I)alamin adenosyltransferase: cobO (LVW35_20715).
  Adenosyl cobyrinate hexaamide => Adenosyl cobinamide. ATP + Adenosyl cobyrinate hexaamide + (R)-1-Aminopropan-2-ol <=> ADP + Orthophosphate + Adenosyl cobinamide (R07302, EC 6.3.1.10). Catalysed by cobalamin biosynthesis protein CobC: cobD (LVW35_20695).
  Adenosyl cobinamide => Adenosyl cobinamide phosphate. Adenosyl cobinamide + ATP <=> Adenosyl cobinamide phosphate + ADP (R05221, EC 2.7.1.156). Catalysed by adenosylcobinamide kinase / adenosylcobinamide-phosphate guanylyltransferase: cobU (LVW35_20685).
  Adenosyl cobinamide => Adenosyl cobinamide phosphate. Adenosyl cobinamide + GTP <=> Adenosyl cobinamide phosphate + GDP (R06558, EC 2.7.1.156). Catalysed by adenosylcobinamide kinase / adenosylcobinamide-phosphate guanylyltransferase: cobU.
  Adenosyl cobyrinate hexaamide => Adenosyl cobinamide phosphate. Adenosyl cobyrinate hexaamide + D-1-Aminopropan-2-ol O-phosphate + ATP <=> Adenosyl cobinamide phosphate + ADP + Orthophosphate (R06529, EC 6.3.1.10). Catalysed by cobalamin biosynthesis protein CobC: cobD.
  Adenosyl cobinamide phosphate => Adenosine-GDP-cobinamide. Adenosyl cobinamide phosphate + GTP <=> Adenosine-GDP-cobinamide + Diphosphate (R05222, EC 2.7.7.62). Catalysed by adenosylcobinamide kinase / adenosylcobinamide-phosphate guanylyltransferase: cobU.
  Cob(I)yrinate a,c diamide => Adenosyl cobyrinate a,c diamide. Cob(I)yrinate a,c diamide + ATP <=> Adenosyl cobyrinate a,c diamide + Triphosphate (R05220, EC 2.5.1.17). Catalysed by cob(I)alamin adenosyltransferase: cobO.
  Uroporphyrinogen I => Coproporphyrinogen I. Uroporphyrinogen I <=> Coproporphyrinogen I + 4 CO2 (R04972, EC 4.1.1.37). Catalysed by uroporphyrinogen decarboxylase: hemE.
  Heme => Heme O. Heme + H2O + trans,trans-Farnesyl diphosphate <=> Heme O + Diphosphate (R07411, EC 2.5.1.141). Catalysed by heme o synthase: cyoE (LVW35_00325), cyoE (LVW35_23830).
  Cob(I)alamin => Cobamide coenzyme. ATP + Cob(I)alamin <=> Triphosphate + Cobamide coenzyme (R01492, EC 2.5.1.17). Catalysed by cob(I)alamin adenosyltransferase: cobO.
  Cobinamide => Adenosyl cobinamide. ATP + Cobinamide <=> Triphosphate + Adenosyl cobinamide (R07268, EC 2.5.1.17). Catalysed by cob(I)alamin adenosyltransferase: cobO.

This pathway is Porphyrin metabolism - Pseudomonas sp. HN11.
KEGG pathway pshn00860
Class: Metabolism > Metabolism of cofactors and vitamins
